Cardiolipin Biosynthesis CL(12:0/14:0/16:1(11Z)/18:1(11Z)) (PW006215)

Organism: Saccharomyces cerevisiae S288C
Source: YMDB

Proteins
Probable 1-acyl-sn-glycerol-3-phosphate acyltransferase (SLC1, YDL052C, P33333); Glycerol-3-phosphate O-acyltransferase 1 (GPT1, YBL011W, P32784); Glycerol-3-phosphate O-acyltransferase 2 (GPT2, YKR067W, P36148); Lysophospholipid acyltransferase (ALE1, YOR175C, Q08548); CDP-diacylglycerol--glycerol-3-phosphate 3-phosphatidyltransferase (PGS1, YCL004W, P25578); Phosphatidate cytidylyltransferase (CDS1, YBR029C, P38221); Cardiolipin synthase (CRD1, YDL142C, Q07560); Lipase 5 (TGL5, YOR081C, Q12043); Lipase 4 (TGL4, YKR089C, P36165); Phosphatidylglycerophosphatase GEP4, mitochondrial (GEP4, YHR100C, P38812); Taz1p (N1NWI7); Cld1p (N1P9W4); Mitochondrial distribution and morphology protein 35 (MDM35, YKL053C-A, O60200); Mitochondrial distribution and morphology protein 10 (MDM10, YAL010C, P18409); Maintenance of mitochondrial morphology protein 1 (MMM1, YLL006W, P41800); Mitochondrial distribution and morphology protein 34 (MDM34, YGL219C, P53083); Phosphatidate cytidylyltransferase, mitochondrial (TAM41, YGR046W, P53230); Protein UPS1, mitochondrial (UPS1, YLR193C, Q05776); Lysophosphatidic acid:oleoyl-CoA acyltransferase 1 (LOA1, YPR139C, Q06508); Mitochondrial distribution and morphology protein 12 (MDM12, YOL009C, Q92328)

Metabolites
Coenzyme A; Glycerol 3-phosphate; Pyrophosphate; LPA(16:0/0:0); Cytidine triphosphate; Palmityl-CoA; Dihydroxyacetone phosphate; Cytidine monophosphate; NADPH; NADP; hexadec-2-enoyl-CoA; palmitoyl-CoA; hydron; water; phosphate; PA(16:0/16:1(9Z)); CL(12:0/14:0/16:1(11Z)/18:1(11Z)); 1-MLCL(0:0/16:0/16:0/16:0); 2-MLCL(16:0/16:0/16:0/0:0); CDP-DG(12:0/14:0); CDP-DG(16:1(11Z)/18:1(11Z)); PA(12:0/14:0); PGP(16:0/16:0); PG(16:0/16:0); Glycerone phosphate

Reactions of these enzymes among the pathway's metabolites
1. PA(12:0/14:0) + Hydrogen Ion + Cytidine triphosphate => Pyrophosphate + CDP-DG(12:0/14:0); enzyme: Phosphatidate cytidylyltransferase (CDS1), Phosphatidate cytidylyltransferase, mitochondrial (TAM41)
2. CDP-DG(12:0/14:0) + Glycerol 3-phosphate => PGP(16:0/16:0) + Hydrogen Ion + Cytidine monophosphate; enzyme: CDP-diacylglycerol--glycerol-3-phosphate 3-phosphatidyltransferase (PGS1)
3. PGP(16:0/16:0) + water => phosphate + PG(16:0/16:0); enzyme: Phosphatidylglycerophosphatase GEP4, mitochondrial (GEP4)
4. PG(16:0/16:0) + CDP-DG(16:1(11Z)/18:1(11Z)) => Cytidine monophosphate + Hydrogen Ion + CL(12:0/14:0/16:1(11Z)/18:1(11Z)); enzyme: Cardiolipin synthase (CRD1)
5. CL(12:0/14:0/16:1(11Z)/18:1(11Z)) => 1-MLCL(0:0/16:0/16:0/16:0); enzyme: Cld1p (N1P9W4)
6. 2-MLCL(16:0/16:0/16:0/0:0) => CL(12:0/14:0/16:1(11Z)/18:1(11Z)); enzyme: Taz1p (N1NWI7)